Butanoate metabolism - Thermoanaerobacter sp. RKWS2
KEGG pathway thez00650
Organism: Thermoanaerobacter sp. RKWS2 (Prokaryotes > Bacteria > Clostridia > Thermoanaerobacter)
The steps and any description are KEGG's general ones. This genome's genes are matched to them by orthology.
Only part of this genome's gene assignments is listed here.
Class: Metabolism > Carbohydrate metabolism

[Reactions]
- Acetyl-CoA <=> Acetoacetyl-CoA. 2 Acetyl-CoA <=> CoA + Acetoacetyl-CoA (R00238, EC 2.3.1.9). Catalysed by acetyl-CoA C-acetyltransferase: OEI98_000615.
- Pyruvate => (S)-2-Acetolactate. (S)-2-Acetolactate + CO2 <=> 2 Pyruvate (R00226, EC 2.2.1.6). Catalysed by acetolactate synthase I/II/III large subunit: ilvB (OEI98_000020); acetolactate synthase I/III small subunit: ilvN (OEI98_000013).
- Pyruvate => Acetyl-CoA. 2 Reduced ferredoxin + Acetyl-CoA + CO2 + 2 H+ <=> 2 Oxidized ferredoxin + Pyruvate + CoA (R01196, EC 1.2.7.1). Catalysed by pyruvate-ferredoxin/flavodoxin oxidoreductase: nifJ (OEI98_000490), nifJ (OEI98_002569).
- Butanoyl-CoA => Crotonoyl-CoA. Butanoyl-CoA + FAD <=> FADH2 + Crotonoyl-CoA (R01175, EC 1.3.8.1). Catalysed by butyryl-CoA dehydrogenase: OEI98_000610.
- Butanoic acid <=> Butanoylphosphate. ATP + Butanoic acid <=> ADP + Butanoylphosphate (R01688, EC 2.7.2.7). Catalysed by butyrate kinase: buk (OEI98_002397), buk (OEI98_002400).
- Glutaconyl-1-CoA => Crotonoyl-CoA. Glutaconyl-1-CoA <=> Crotonoyl-CoA + CO2 (R03028, EC 1.3.8.6, 7.2.4.5). Catalysed by glutaconyl-CoA/methylmalonyl-CoA decarboxylase subunit gamma: OEI98_002545.
